Cardiolipin Biosynthesis CL(14:1(11Z)/14:1(9Z)/16:1(11Z)/28:1(11Z)) (SMP0008747, PW009605)

Organism: Saccharomyces cerevisiae
Category: Metabolite Pathway / Metabolic

Description
The biosynthesis of cardiolipin (CL) begins in the endoplasmic reticulum. Glycerone phosphate interacts with an NADPH resulting in the release of NADP and glycerol 3-phosphate. Glycerol 3-phosphate reacts with glycerol-3-phosphate O-acyltransferase resulting in the release of 1-acyl-sn-glycerol 3-phosphate (lysophosphatidic acid or LysoPA). The resulting compound reacts with an acyl-CoA via lysophosphatidate acyltransferase, resulting in the release of a phosphatidic acid (PA or 1,2-diacyl-sn-glycerol 3-phosphate). Phosphatidic acid is transported to the mitochondrial outer membrane. Once in, it gets transported into the mitochondrial inner membrane. The phosphatidic acid reacts with cytidine triphosphate through a phosphatidate cytidyltransferase resulting in the release of a CDP-diacylglycerol (CDP-DG). The resulting compound reacts with a glycerol 3-phosphate through a CDP-diacylglycerol-glycerol-3-phosphate 3-phosphatidyltransferase resulting in the release of cytidine monophosphate and phosphatidylglycerophosphate (PGP). PGP reacts with phosphatidylglycerophosphatase GEP4 resulting in the release of phosphatidylglycerol (PG). PG reacts with a CDP-DG through a cardiolipin synthase resulting in the release of CL and cytidine monophosphate. Cardiolipin remodelling begins with the removal of an acyl chain to form 1-monolysocardiolipin (1-MLCL) via the lipase Cld1p. This is followed by the enzyme Taz1p transferring an acyl chain from a phospholipid (e.g. phosphatidylcholine) to reform cardiolipin.

Steps
1. Hydrogen Ion + Glycerone phosphate + NADPH => NADP + Glycerol 3-phosphate
2. (2E)-Hexadecenoyl-CoA + Glycerol 3-phosphate => Coenzyme A + 1-palmitoylglycerol 3-phosphate; enzyme: Glycerol-3-phosphate O-acyltransferase (GPT2, SCT1)
3. Palmityl-CoA + 1-palmitoylglycerol 3-phosphate => Coenzyme A + PA(14:1(11Z)/14:1(9Z)); enzyme: oleoyl-CoA: lysophosphatidate acyltransferase (LOA1, ALE1, TGL4, SLC1, TGL5)
4. Transport: PA(14:1(11Z)/14:1(9Z)) [Mitochondrial Outer Membrane] => PA(14:1(11Z)/14:1(9Z)) [Inner Membrane]; transporter: Ups1/Mdm35p heterodimer (UPS1, MDM35)
5. Transport: PA(14:1(11Z)/14:1(9Z)) [Endoplasmic Reticulum] => PA(14:1(11Z)/14:1(9Z)) [Mitochondrial Outer Membrane]; transporter: ERMES COMPLEX (MMM1, MDM12, MDM10, MDM34)
6. PA(14:1(11Z)/14:1(9Z)) + Cytidine triphosphate + Hydrogen Ion => CDP-DG(14:1(11Z)/14:1(9Z)) + Pyrophosphate; enzyme: Phosphatidate cytidylyltransferase (CDS1, TAM41); EC 2.7.7.41
7. CDP-DG(14:1(11Z)/14:1(9Z)) + Glycerol 3-phosphate => Cytidine monophosphate + PGP(16:0/16:0) + Hydrogen Ion; enzyme: CDP-diacylglycerol--glycerol-3-phosphate 3-phosphatidyltransferase (PGS1); EC 2.7.8.5
8. Water + PGP(16:0/16:0) => PG(16:0/16:0) + Phosphate; enzyme: Phosphatidylglycerophosphatase GEP4, mitochondrial (GEP4); EC 3.1.3.27
9. PG(16:0/16:0) + CDP-DG(16:1(11Z)/28:1(11Z)) => Cytidine monophosphate + CL(14:1(11Z)/14:1(9Z)/16:1(11Z)/28:1(11Z)) + Hydrogen Ion; enzyme: Cardiolipin synthase (CMP-forming) (CRD1); EC 2.7.8.41
10. CL(14:1(11Z)/14:1(9Z)/16:1(11Z)/28:1(11Z)) => CL(14:1(11Z)/14:1(9Z)/16:1(11Z)/28:1(11Z)) (the change is not specified)
11. CL(14:1(11Z)/14:1(9Z)/16:1(11Z)/28:1(11Z)) => 1-MLCL(0:0/16:0/16:0/16:0); enzyme: lipase Cldp1 (CENPK1137D_3078)
12. 1-MLCL(0:0/16:0/16:0/16:0) => 2-MLCL(16:0/16:0/16:0/0:0)
13. 2-MLCL(16:0/16:0/16:0/0:0) => 2-MLCL(16:0/16:0/16:0/0:0) (the change is not specified)
14. 2-MLCL(16:0/16:0/16:0/0:0) => CL(14:1(11Z)/14:1(9Z)/16:1(11Z)/28:1(11Z)); enzyme: transacylase Taz1p (CENPK1137D_1833)

Proteins
Glycerol-3-phosphate O-acyltransferase 2 (GPT2, P36148); Glycerol-3-phosphate O-acyltransferase 1 (SCT1, P32784); acyl-CoA:lyso-phospholipid acyltransferase (ALE1, Q08548); Probable 1-acyl-sn-glycerol-3-phosphate acyltransferase (SLC1, P33333); Lipase 4 (TGL4, P36165); Lysophosphatidic acid:oleoyl-CoA acyltransferase 1 (LOA1, Q06508); Lipase 5 (TGL5, Q12043); CDP-diacylglycerol--glycerol-3-phosphate 3-phosphatidyltransferase (PGS1, P25578); Phosphatidate cytidylyltransferase, mitochondrial (TAM41, P53230); Phosphatidylglycerophosphatase GEP4, mitochondrial (GEP4, P38812); Protein UPS1, mitochondrial (UPS1, Q05776); Mitochondrial distribution and morphology protein 34 (MDM34, P53083); Phosphatidate cytidylyltransferase (CDS1, P38221); Mitochondrial distribution and morphology protein 35 (MDM35, O60200); Maintenance of mitochondrial morphology protein 1 (MMM1, P41800); Mitochondrial distribution and morphology protein 10 (MDM10, P18409); Mitochondrial distribution and morphology protein 12 (MDM12, Q92328); Cardiolipin synthase (CMP-forming) (CRD1, Q07560); lipase Cldp1 (CENPK1137D_3078, N1P9W4); transacylase Taz1p (CENPK1137D_1833, N1NWI7)

Metabolites
(2E)-Hexadecenoyl-CoA; 1-MLCL(0:0/16:0/16:0/16:0); 1-palmitoylglycerol 3-phosphate; 2-MLCL(16:0/16:0/16:0/0:0); CDP-DG(14:1(11Z)/14:1(9Z)); CDP-DG(16:1(11Z)/28:1(11Z)); CL(14:1(11Z)/14:1(9Z)/16:1(11Z)/28:1(11Z)); Coenzyme A; Cytidine monophosphate; Cytidine triphosphate; Glycerol 3-phosphate; Glycerone phosphate; Hydrogen Ion; NADP; NADPH; PA(14:1(11Z)/14:1(9Z)); PG(16:0/16:0); PGP(16:0/16:0); Palmityl-CoA; Phosphate; Pyrophosphate; Water

References
PMID 8196651, PMID 7961476, PMID 15210723, PMID 7476212, PMID 8789261, PMID 9169874, PMID 11544256, PMID 8196765, PMID 24374639, PMID 7608137, PMID 1332308, PMID 8972579, PMID 8203164